A KEGG organism pathway
Organism: Rhodococcus sp. PAMC28707 (Prokaryotes > Bacteria > Actinomycetota > Rhodococcus)
The steps and any description are KEGG's general ones. This genome's genes are matched to them by orthology.
Only part of this genome's gene assignments is listed here.

[Reaction sequence 1 (genes listed for only part of it)]
(1) Pyruvate <=> (S)-2-Acetolactate. (S)-2-Acetolactate + CO2 <=> 2 Pyruvate (R00226, EC 2.2.1.6). Catalysed by acetolactate synthase I/III small subunit: ilvN (E5720_02450).
(2) (S)-2-Acetolactate <=> 3-Hydroxy-3-methyl-2-oxobutanoic acid (R05071, EC 1.1.1.86). Catalysed by ketol-acid reductoisomerase: ilvC (E5720_02445).
(3) 3-Hydroxy-3-methyl-2-oxobutanoic acid <=> (R)-2,3-Dihydroxy-3-methylbutanoate. (R)-2,3-Dihydroxy-3-methylbutanoate + NADP+ <=> 3-Hydroxy-3-methyl-2-oxobutanoic acid + NADPH + H+ (R04440, EC 1.1.1.86). Catalysed by ketol-acid reductoisomerase: ilvC.
  Alternative to steps 2-3: (S)-2-Acetolactate => (R)-2,3-Dihydroxy-3-methylbutanoate. (R)-2,3-Dihydroxy-3-methylbutanoate + NADP+ <=> (S)-2-Acetolactate + NADPH + H+ (R04439, EC 1.1.1.86). Catalysed by ketol-acid reductoisomerase: ilvC.
(4) (R)-2,3-Dihydroxy-3-methylbutanoate <=> 3-Methyl-2-oxobutanoic acid. (R)-2,3-Dihydroxy-3-methylbutanoate <=> 3-Methyl-2-oxobutanoic acid + H2O (R04441, EC 4.2.1.9). Catalysed by dihydroxy-acid dehydratase: ilvD (E5720_02465), ilvD (E5720_08615).
(5) 3-Methyl-2-oxobutanoic acid <=> L-Valine. Reaction R01214.
(6) New starting compound: 2-Oxobutanoate <=> (S)-2-Aceto-2-hydroxybutanoate. Pyruvate + 2-Oxobutanoate <=> (S)-2-Aceto-2-hydroxybutanoate + CO2 (R08648, EC 2.2.1.6). Catalysed by acetolactate synthase I/III small subunit: ilvN.
(7) (S)-2-Aceto-2-hydroxybutanoate <=> (R)-3-Hydroxy-3-methyl-2-oxopentanoate (R05069, EC 1.1.1.86). Catalysed by ketol-acid reductoisomerase: ilvC.
(8) (R)-3-Hydroxy-3-methyl-2-oxopentanoate <=> (R)-2,3-Dihydroxy-3-methylpentanoate. (R)-2,3-Dihydroxy-3-methylpentanoate + NADP+ <=> (R)-3-Hydroxy-3-methyl-2-oxopentanoate + NADPH + H+ (R05068, EC 1.1.1.86). Catalysed by ketol-acid reductoisomerase: ilvC.
(9) (R)-2,3-Dihydroxy-3-methylpentanoate <=> (S)-3-Methyl-2-oxopentanoic acid. (R)-2,3-Dihydroxy-3-methylpentanoate <=> (S)-3-Methyl-2-oxopentanoic acid + H2O (R05070, EC 4.2.1.9). Catalysed by dihydroxy-acid dehydratase: ilvD.
(10) (S)-3-Methyl-2-oxopentanoic acid <=> L-Isoleucine. Reaction R02199.

[Reaction sequence 2 (genes listed for only part of it)]
(1) Ammonia <=> L-Glutamine. ATP + L-Glutamate + Ammonia <=> ADP + Orthophosphate + L-Glutamine (R00253, EC 6.3.1.2). Catalysed by glutamine synthetase: glnA (E5720_19355), glnA (E5720_19385).
(2) L-Glutamine <=> Carbamoyl phosphate. 2 ATP + L-Glutamine + HCO3- + H2O <=> 2 ADP + Orthophosphate + L-Glutamate + Carbamoyl phosphate (R00575, EC 6.3.5.5). Catalysed by carbamoyl-phosphate synthase large subunit: carB (E5720_00725).
(3) Carbamoyl phosphate <=> L-Citrulline. Carbamoyl phosphate + L-Ornithine <=> Orthophosphate + L-Citrulline (R01398, EC 2.1.3.3). Catalysed by ornithine carbamoyltransferase: argF (E5720_20435).
(4) L-Citrulline <=> N-(L-Arginino)succinate. Reaction R01954.
(5) N-(L-Arginino)succinate <=> L-Arginine. N-(L-Arginino)succinate <=> Fumarate + L-Arginine (R01086, EC 4.3.2.1). Catalysed by argininosuccinate lyase: argH (E5720_20450).
(6) L-Arginine <=> CO2 + Ammonia. Reaction R13308.

[Reaction sequence 3 (genes listed for only part of it)]
(1) 3-Methyl-2-oxobutanoic acid + Acetyl-CoA <=> alpha-Isopropylmalate. alpha-Isopropylmalate + CoA <=> Acetyl-CoA + 3-Methyl-2-oxobutanoic acid + H2O (R01213, EC 2.3.3.13). Catalysed by 2-isopropylmalate synthase: leuA (E5720_11690).
(2) alpha-Isopropylmalate <=> (2R,3S)-3-Isopropylmalate. alpha-Isopropylmalate <=> 2-Isopropylmaleate + H2O (R03968, EC 4.2.1.33). Catalysed by 3-isopropylmalate/(R)-2-methylmalate dehydratase large subunit: leuC (E5720_02385); 3-isopropylmalate/(R)-2-methylmalate dehydratase small subunit: leuD (E5720_02380). Then: (2R,3S)-3-Isopropylmalate <=> 2-Isopropylmaleate + H2O (R04001, EC 4.2.1.33). Catalysed by 3-isopropylmalate/(R)-2-methylmalate dehydratase large subunit: leuC; 3-isopropylmalate/(R)-2-methylmalate dehydratase small subunit: leuD.
(3) (2R,3S)-3-Isopropylmalate => 4-Methyl-2-oxopentanoate. Reaction R04426 then R01652.

[Further reactions]
  3-Oxo-OPC8-CoA <=> OPC6-CoA. OPC6-CoA + Acetyl-CoA <=> CoA + 3-Oxo-OPC8-CoA (R07891, EC 2.3.1.16). Catalysed by acetyl-CoA acyltransferase: E5720_01135.
  3-Oxo-OPC6-CoA <=> OPC4-CoA. OPC4-CoA + Acetyl-CoA <=> CoA + 3-Oxo-OPC6-CoA (R07895, EC 2.3.1.16). Catalysed by acetyl-CoA acyltransferase: E5720_01135.
  3-Oxo-OPC4-CoA <=> (+)-7-Isojasmonic acid CoA. (+)-7-Isojasmonic acid CoA + Acetyl-CoA <=> CoA + 3-Oxo-OPC4-CoA (R07899, EC 2.3.1.16). Catalysed by acetyl-CoA acyltransferase: E5720_01135.
  Acetyl-CoA <=> Acetoacetyl-CoA. 2 Acetyl-CoA <=> CoA + Acetoacetyl-CoA (R00238, EC 2.3.1.16, 2.3.1.9). Catalysed by acetyl-CoA C-acetyltransferase: E5720_11565, E5720_17285; acetyl-CoA acyltransferase: E5720_01135.
  1-(5-Phospho-D-ribosyl)-ATP <=> Phosphoribosyl-AMP. 1-(5-Phospho-D-ribosyl)-ATP + H2O <=> Phosphoribosyl-AMP + Diphosphate (R04035, EC 3.6.1.31). Catalysed by phosphoribosyl-ATP pyrophosphohydrolase: E5720_00210.
  Phosphoribosyl-AMP <=> 5-(5-Phospho-D-ribosylaminoformimino)-1-(5-phosphoribosyl)-imidazole-4-carboxamide. Phosphoribosyl-AMP + H2O <=> 5-(5-Phospho-D-ribosylaminoformimino)-1-(5-phosphoribosyl)-imidazole-4-carboxamide (R04037, EC 3.5.4.19). Catalysed by phosphoribosyl-AMP cyclohydrolase: hisI (E5720_20110).
  N-(5'-Phospho-D-1'-ribulosylformimino)-5-amino-1-(5''-phospho-D-ribosyl)-4-imidazolecarboxamide <=> D-erythro-1-(Imidazol-4-yl)glycerol 3-phosphate. N-(5'-Phospho-D-1'-ribulosylformimino)-5-amino-1-(5''-phospho-D-ribosyl)-4-imidazolecarboxamide + L-Glutamine <=> D-erythro-1-(Imidazol-4-yl)glycerol 3-phosphate + 1-(5'-Phosphoribosyl)-5-amino-4-imidazolecarboxamide + L-Glutamate (R04558, EC 4.3.2.10). Catalysed by imidazole glycerol-phosphate synthase subunit HisF: hisF (E5720_20105).
  L-Histidinol <=> L-Histidinal. L-Histidinol + NAD+ <=> L-Histidinal + NADH + H+ (R03012, EC 1.1.1.23). Catalysed by histidinol dehydrogenase: hisD (E5720_20065).
  L-Histidinal <=> L-Histidine. L-Histidinal + H2O + NAD+ <=> L-Histidine + NADH + H+ (R01163, EC 1.1.1.23). Catalysed by histidinol dehydrogenase: hisD.
  5-Aminolevulinate <=> Porphobilinogen. 2 5-Aminolevulinate <=> Porphobilinogen + 2 H2O (R00036, EC 4.2.1.24). Catalysed by porphobilinogen synthase: hemB (E5720_13865).
  Glycine <=> Ammonia. Glycine + Tetrahydrofolate + NAD+ <=> 5,10-Methylenetetrahydrofolate + Ammonia + CO2 + NADH + H+ (R01221, EC 1.4.1.27). Catalysed by dihydrolipoyl dehydrogenase: lpdA (E5720_13455); glycine cleavage system T protein (aminomethyltransferase): gcvT (E5720_19430).
  GTP <=> 2,5-Diamino-6-(5-phospho-D-ribosylamino)pyrimidin-4(3H)-one. GTP + 4 H2O <=> Formate + 2,5-Diamino-6-(5-phospho-D-ribosylamino)pyrimidin-4(3H)-one + 2 Orthophosphate (R00425, EC 3.5.4.25). Catalysed by 3,4-dihydroxy 2-butanone 4-phosphate synthase / GTP cyclohydrolase II: E5720_00645.
  D-Ribulose 5-phosphate <=> L-3,4-Dihydroxybutan-2-one 4-phosphate. D-Ribulose 5-phosphate <=> L-3,4-Dihydroxybutan-2-one 4-phosphate + Formate (R07281, EC 4.1.99.12). Catalysed by 3,4-dihydroxy 2-butanone 4-phosphate synthase / GTP cyclohydrolase II: E5720_00645.
  2-C-Methyl-D-erythritol 2,4-cyclodiphosphate <=> 1-Hydroxy-2-methyl-2-butenyl 4-diphosphate. 2-C-Methyl-D-erythritol 2,4-cyclodiphosphate + 2 Reduced ferredoxin <=> 1-Hydroxy-2-methyl-2-butenyl 4-diphosphate + H2O + 2 Oxidized ferredoxin (R08689, EC 1.17.7.1). Catalysed by (E)-4-hydroxy-3-methylbut-2-enyl-diphosphate synthase: ispG (E5720_02055).
  2-C-Methyl-D-erythritol 2,4-cyclodiphosphate <=> 1-Hydroxy-2-methyl-2-butenyl 4-diphosphate. 1-Hydroxy-2-methyl-2-butenyl 4-diphosphate + H2O + Oxidized flavodoxin <=> 2-C-Methyl-D-erythritol 2,4-cyclodiphosphate + Reduced flavodoxin (R10859, EC 1.17.7.3). Catalysed by (E)-4-hydroxy-3-methylbut-2-enyl-diphosphate synthase: ispG.
  L-Aspartate 4-semialdehyde <=> (2S,4S)-4-Hydroxy-2,3,4,5-tetrahydrodipicolinate. L-Aspartate 4-semialdehyde + Pyruvate <=> (2S,4S)-4-Hydroxy-2,3,4,5-tetrahydrodipicolinate + H2O (R10147, EC 4.3.3.7). Catalysed by 4-hydroxy-tetrahydrodipicolinate synthase: dapA (E5720_01595).
  5-O-(1-Carboxyvinyl)-3-phosphoshikimate <=> Chorismate. 5-O-(1-Carboxyvinyl)-3-phosphoshikimate <=> Chorismate + Orthophosphate (R01714, EC 4.2.3.5). Catalysed by chorismate synthase: aroC (E5720_00785).
  Acetyl-CoA + Oxaloacetate <=> Citrate. Citrate + CoA <=> Acetyl-CoA + H2O + Oxaloacetate (R00351, EC 2.3.3.1). Catalysed by citrate synthase: E5720_05925, E5720_05945.
  Isocitrate <=> Glyoxylate. Isocitrate <=> Succinate + Glyoxylate (R00479, EC 4.1.3.1). Catalysed by isocitrate/methylisocitrate lyase: aceA (E5720_13540).
  D-Glucose 1-phosphate <=> ADP-glucose. ATP + D-Glucose 1-phosphate <=> Diphosphate + ADP-glucose (R00948, EC 2.7.7.27). Catalysed by glucose-1-phosphate adenylyltransferase: glgC (E5720_14980).
  Starch <=> Maltodextrin. Starch + n H2O <=> (n+1) Maltodextrin (R11261, EC 3.2.1.68). Catalysed by isoamylase: glgX (E5720_19865).
  3-Methyl-2-oxobutanoic acid <=> 2-Dehydropantoate. 5,10-Methylenetetrahydrofolate + 3-Methyl-2-oxobutanoic acid + H2O <=> Tetrahydrofolate + 2-Dehydropantoate (R01226, EC 2.1.2.11). Catalysed by 3-methyl-2-oxobutanoate hydroxymethyltransferase: panB (E5720_19345).
  L-Aspartate <=> beta-Alanine. L-Aspartate <=> beta-Alanine + CO2 (R00489, EC 4.1.1.15). Catalysed by glutamate decarboxylase: E5720_11385.
  dTDP-glucose <=> dTDP-4-oxo-6-deoxy-D-glucose. dTDP-glucose <=> dTDP-4-oxo-6-deoxy-D-glucose + H2O (R06513, EC 4.2.1.46). Catalysed by dTDP-glucose 4,6-dehydratase: rfbB (E5720_09410).
  Ultra-long-chain mono-unsaturated (3R)-3-hydroxyacyl-[acyl-carrier protein] <=> Ultra-long-chain mono-unsaturated trans-2-enoyl-[acyl-carrier protein]. Ultra-long-chain mono-unsaturated (3R)-3-hydroxyacyl-[acyl-carrier protein] <=> Ultra-long-chain mono-unsaturated trans-2-enoyl-[acyl-carrier protein] + H2O (R13268, EC 4.2.1.-). Catalysed by meromycolic acid (3R)-3-hydroxyacyl-[acyl-carrier protein] dehydratase HadB: hadB (E5720_14225).
  Ultra-long-chain mono-unsaturated trans-2-enoyl-[acyl-carrier protein] <=> Ultra-long-chain mono-unsaturated acyl-[acyl-carrier protein]. Ultra-long-chain mono-unsaturated acyl-[acyl-carrier protein] + NAD+ <=> Ultra-long-chain mono-unsaturated trans-2-enoyl-[acyl-carrier protein] + NADH + H+ (R13269, EC 1.3.1.118). Catalysed by meromycolic acid enoyl-[acyl-carrier protein] reductase: fabI (E5720_00430).
  Ultra-long-chain di-unsaturated (3R)-3-hydroxyacyl-[acyl-carrier protein] <=> Ultra-long-chain di-unsaturated trans-2-enoyl-[acyl-carrier protein]. Ultra-long-chain di-unsaturated (3R)-3-hydroxyacyl-[acyl-carrier protein] <=> Ultra-long-chain di-unsaturated trans-2-enoyl-[acyl-carrier protein] + H2O (R13272, EC 4.2.1.-). Catalysed by meromycolic acid (3R)-3-hydroxyacyl-[acyl-carrier protein] dehydratase HadB: hadB.
  Ultra-long-chain di-unsaturated trans-2-enoyl-[acyl-carrier protein] <=> Ultra-long-chain di-unsaturated acyl-[acyl-carrier protein]. Ultra-long-chain di-unsaturated acyl-[acyl-carrier protein] + NAD+ <=> Ultra-long-chain di-unsaturated trans-2-enoyl-[acyl-carrier protein] + NADH + H+ (R13273, EC 1.3.1.118). Catalysed by meromycolic acid enoyl-[acyl-carrier protein] reductase: fabI.
  Acetyl-CoA <=> Malonyl-CoA. ATP + Acetyl-CoA + HCO3- <=> ADP + Orthophosphate + Malonyl-CoA (R00742, EC 6.4.1.2). Catalysed by acetyl-CoA/propionyl-CoA carboxylase carboxyl transferase subunit: E5720_19180.
  Propanoyl-CoA + Acetyl-CoA <=> 2-Methylacetoacetyl-CoA. Propanoyl-CoA + Acetyl-CoA <=> CoA + 2-Methylacetoacetyl-CoA (R00927, EC 2.3.1.16). Catalysed by acetyl-CoA acyltransferase: E5720_01135.
  Acetaldehyde <=> Acetate. Acetaldehyde + NADP+ + H2O <=> Acetate + NADPH + H+ (R00711, EC 1.2.1.-). Catalysed by aldehyde dehydrogenase: E5720_04335.
  Pyruvate <=> Phosphoenolpyruvate. ATP + Pyruvate <=> ADP + Phosphoenolpyruvate (R00200, EC 2.7.1.40). Catalysed by pyruvate kinase: pyk (E5720_20165).
  Pyruvate <=> Acetyl-CoA. Pyruvate + CoA + NAD+ <=> Acetyl-CoA + CO2 + NADH + H+ (R00209, EC 1.2.1.104). Catalysed by pyruvate dehydrogenase E1 component: aceE (E5720_19205); dihydrolipoyl dehydrogenase: lpdA.
  L-Valine <=> 3-Methyl-2-oxobutanoic acid. L-Valine + Pyruvate <=> 3-Methyl-2-oxobutanoic acid + L-Alanine (R01215, EC 2.6.1.66). Catalysed by alanine-synthesizing transaminase: E5720_07245.
  2-Oxoglutarate <=> Succinyl-CoA. 2-Oxoglutarate + CoA + NAD+ <=> Succinyl-CoA + CO2 + NADH + H+ (R08549, EC 1.2.1.105). Catalysed by dihydrolipoyl dehydrogenase: lpdA.
  L-Glutamate <=> 2-Oxoglutarate. 2 L-Glutamate + NADP+ <=> L-Glutamine + 2-Oxoglutarate + NADPH + H+ (R00114, EC 1.4.1.13). Catalysed by glutamate synthase (NADPH) large chain: gltB (E5720_10090).
  N-Acetyl-L-glutamate <=> N-Acetyl-L-glutamate 5-phosphate. ATP + N-Acetyl-L-glutamate <=> ADP + N-Acetyl-L-glutamate 5-phosphate (R02649, EC 2.7.2.8). Catalysed by acetylglutamate kinase: argB (E5720_20425).
  3-Phospho-D-glycerate <=> 3-Phosphonooxypyruvate. 3-Phospho-D-glycerate + NAD+ <=> 3-Phosphonooxypyruvate + NADH + H+ (R01513, EC 1.1.1.95). Catalysed by D-3-phosphoglycerate dehydrogenase / 2-oxoglutarate reductase: E5720_02440.
  L-Serine <=> O-Phospho-L-serine. O-Phospho-L-serine + H2O <=> L-Serine + Orthophosphate (R00582, EC 3.1.3.3). Catalysed by phosphoserine phosphatase: serB (E5720_02665).
  L-Homocysteine <=> L-Methionine. 5-Methyltetrahydrofolate + L-Homocysteine <=> Tetrahydrofolate + L-Methionine (R00946, EC 2.1.1.13). Catalysed by 5-methyltetrahydrofolate--homocysteine methyltransferase: metH (E5720_00220).
  2-(2'-Methylthio)ethylmalic acid <=> 3-(2'-Methylthio)ethylmalic acid (R08620, EC 4.2.1.170). Catalysed by 3-isopropylmalate/(R)-2-methylmalate dehydratase large subunit: leuC.
  Ammonia <=> L-Glutamine. L-Glutamine + H2O <=> L-Glutamate + Ammonia (R00256, EC 3.5.1.2, 6.3.5.5). Catalysed by glutaminase: glsA (E5720_01165); carbamoyl-phosphate synthase large subunit: carB; phosphoribosylformylglycinamidine synthase subunit PurQ / glutaminase: purQ (E5720_06355).
  D-Fructose 1,6-bisphosphate <=> Glycerone phosphate + D-Glyceraldehyde 3-phosphate (R01068, EC 4.1.2.13). Catalysed by fructose-bisphosphate aldolase, class II: fbaA (E5720_12935).
  D-Glyceraldehyde 3-phosphate <=> 3-Phospho-D-glyceroyl phosphate. D-Glyceraldehyde 3-phosphate + Orthophosphate + NAD+ <=> 3-Phospho-D-glyceroyl phosphate + NADH + H+ (R01061, EC 1.2.1.12). Catalysed by glyceraldehyde 3-phosphate dehydrogenase (phosphorylating): gap (E5720_00610).
  D-Glyceraldehyde 3-phosphate + Sedoheptulose 7-phosphate <=> D-Erythrose 4-phosphate + D-Fructose 6-phosphate. Sedoheptulose 7-phosphate + D-Glyceraldehyde 3-phosphate <=> D-Erythrose 4-phosphate + D-Fructose 6-phosphate (R08575, EC 2.2.1.2). Catalysed by transaldolase: tal (E5720_00570).
  D-Fructose 6-phosphate <=> D-Fructose 1,6-bisphosphate. D-Fructose 1,6-bisphosphate + H2O <=> D-Fructose 6-phosphate + Orthophosphate (R00762, EC 3.1.3.11). Catalysed by fructose-1,6-bisphosphatase II: glpX (E5720_14645).
  2-Oxoadipate <=> Glutaryl-CoA. 2-Oxoadipate + CoA + NAD+ <=> Glutaryl-CoA + CO2 + NADH + H+ (R01933, EC 1.2.1.-). Catalysed by dihydrolipoyl dehydrogenase: lpdA.
  L-Arginine <=> L-Citrulline. L-Arginine + H2O <=> L-Citrulline + Ammonia (R00552, EC 3.5.3.6). Catalysed by arginine deiminase: E5720_05070.
  Propanoyl-CoA <=> (S)-Methylmalonyl-CoA. ATP + Propanoyl-CoA + HCO3- <=> ADP + Orthophosphate + (S)-Methylmalonyl-CoA (R01859, EC 6.4.1.3). Catalysed by acetyl-CoA/propionyl-CoA carboxylase carboxyl transferase subunit: E5720_19180.
  Isocitrate <=> Oxalosuccinate. Isocitrate + NADP+ <=> Oxalosuccinate + NADPH + H+ (R01899, EC 1.1.1.42). Catalysed by isocitrate dehydrogenase: E5720_16135.
  Oxalosuccinate <=> 2-Oxoglutarate. Oxalosuccinate <=> 2-Oxoglutarate + CO2 (R00268, EC 1.1.1.42). Catalysed by isocitrate dehydrogenase: E5720_16135.
  6-Phospho-D-gluconate <=> D-Ribulose 5-phosphate. 6-Phospho-D-gluconate + NADP+ <=> D-Ribulose 5-phosphate + CO2 + NADPH + H+ (R01528, EC 1.1.1.44). Catalysed by 6-phosphogluconate dehydrogenase: gnd (E5720_10240), gndA (E5720_21290).
  6-Phospho-D-gluconate <=> D-Ribulose 5-phosphate. 6-Phospho-D-gluconate + NAD+ <=> D-Ribulose 5-phosphate + CO2 + NADH + H+ (R10221, EC 1.1.1.343). Catalysed by 6-phosphogluconate dehydrogenase: gnd, gndA.
  Succinate <=> Succinyl-CoA. ATP + Succinate + CoA <=> ADP + Orthophosphate + Succinyl-CoA (R00405, EC 6.2.1.5). Catalysed by succinyl-CoA synthetase alpha subunit: sucD (E5720_05330); succinyl-CoA synthetase beta subunit: sucC (E5720_05335).
  IMP <=> 1-(5'-Phosphoribosyl)-5-formamido-4-imidazolecarboxamide. IMP + H2O <=> 1-(5'-Phosphoribosyl)-5-formamido-4-imidazolecarboxamide (R01127, EC 3.5.4.10). Catalysed by phosphoribosylaminoimidazolecarboxamide formyltransferase / IMP cyclohydrolase: purH (E5720_05310).
  Xanthosine 5'-phosphate <=> Xanthine. Xanthosine 5'-phosphate + Diphosphate <=> Xanthine + 5-Phospho-alpha-D-ribose 1-diphosphate (R02142, EC 2.4.2.8). Catalysed by hypoxanthine phosphoribosyltransferase: hpt (E5720_12350).
  L-Asparagine <=> L-Aspartate. ATP + L-Aspartate + L-Glutamine + H2O <=> AMP + Diphosphate + L-Asparagine + L-Glutamate (R00578, EC 6.3.5.4). Catalysed by asparagine synthase (glutamine-hydrolysing): asnB (E5720_19475).
  (S)-3-Hydroxybutanoyl-CoA <=> Crotonoyl-CoA. (S)-3-Hydroxybutanoyl-CoA <=> Crotonoyl-CoA + H2O (R03026, EC 4.2.1.17). Catalysed by enoyl-CoA hydratase: E5720_15590.
  5'-Phosphoribosyl-N-formylglycinamide <=> 2-(Formamido)-N1-(5'-phosphoribosyl)acetamidine. ATP + 5'-Phosphoribosyl-N-formylglycinamide + L-Glutamine + H2O <=> ADP + Orthophosphate + 2-(Formamido)-N1-(5'-phosphoribosyl)acetamidine + L-Glutamate (R04463, EC 6.3.5.3). Catalysed by phosphoribosylformylglycinamidine synthase subunit PurQ / glutaminase: purQ; phosphoribosylformylglycinamidine synthase subunit PurL: purL (E5720_06345).
  1-(5'-Phosphoribosyl)-5-amino-4-imidazolecarboxamide <=> 1-(5'-Phosphoribosyl)-5-formamido-4-imidazolecarboxamide. 10-Formyltetrahydrofolate + 1-(5'-Phosphoribosyl)-5-amino-4-imidazolecarboxamide <=> Tetrahydrofolate + 1-(5'-Phosphoribosyl)-5-formamido-4-imidazolecarboxamide (R04560, EC 2.1.2.3). Catalysed by phosphoribosylaminoimidazolecarboxamide formyltransferase / IMP cyclohydrolase: purH.
  (2S,3S)-3-Hydroxy-2-methylbutanoyl-CoA <=> 2-Methylbut-2-enoyl-CoA. (2S,3S)-3-Hydroxy-2-methylbutanoyl-CoA <=> 2-Methylbut-2-enoyl-CoA + H2O (R04204, EC 4.2.1.17). Catalysed by enoyl-CoA hydratase: E5720_15590.
  Links Long-chain (3R)-3-hydroxyacyl-[acyl-carrier protein] and Long-chain trans-2-enoyl-[acyl-carrier protein]. Long-chain (3R)-3-hydroxyacyl-[acyl-carrier protein] <=> Long-chain trans-2-enoyl-[acyl-carrier protein] + H2O (R13260, EC 4.2.1.-). Catalysed by meromycolic acid (3R)-3-hydroxyacyl-[acyl-carrier protein] dehydratase HadB: hadB.
  Links Very-long-chain (3R)-3-hydroxyacyl-[acyl-carrier protein] and Very-long-chain trans-2-enoyl-[acyl-carrier protein]. Very-long-chain (3R)-3-hydroxyacyl-[acyl-carrier protein] <=> Very-long-chain trans-2-enoyl-[acyl-carrier protein] + H2O (R13264, EC 4.2.1.-). Catalysed by meromycolic acid (3R)-3-hydroxyacyl-[acyl-carrier protein] dehydratase HadB: hadB.
  Links Very-long-chain acyl-[acyl-carrier protein] and Very-long-chain trans-2-enoyl-[acyl-carrier protein]. Very-long-chain acyl-[acyl-carrier protein] + NAD+ <=> Very-long-chain trans-2-enoyl-[acyl-carrier protein] + NADH + H+ (R13265, EC 1.3.1.118). Catalysed by meromycolic acid enoyl-[acyl-carrier protein] reductase: fabI.
  (S)-3-Methyl-2-oxopentanoic acid + Enzyme N6-(lipoyl)lysine <=> [Dihydrolipoyllysine-residue (2-methylpropanoyl)transferase] S-(2-methylbutanoyl)dihydrolipoyllysine + CO2 (R04225, EC 1.2.4.4). Catalysed by 2-oxoisovalerate dehydrogenase E1 component subunit alpha: pdhA (E5720_08700).
  Enzyme N6-(dihydrolipoyl)lysine + NAD+ <=> Enzyme N6-(lipoyl)lysine + NADH + H+ (R07618, EC 1.8.1.4). Catalysed by dihydrolipoyl dehydrogenase: lpdA.
  Long-chain acyl-[acyl-carrier protein] + NAD+ <=> Long-chain trans-2-enoyl-[acyl-carrier protein] + NADH + H+ (R13261, EC 1.3.1.118). Catalysed by meromycolic acid enoyl-[acyl-carrier protein] reductase: fabI.

Name of this pathway: Biosynthesis of secondary metabolites - Rhodococcus sp. PAMC28707
KEGG pathway rhpc01110
Class: Pathway map
